Leucine Degradation and HMG-CoA Metabolism in Paramagnetospirillum magneticum
Subsystem of Magnetospirillum magneticum AMB-1 SEED model (ModelSEED/ProjectNotebooks), a genome-scale metabolic model of Paramagnetospirillum magneticum. It holds 6 reactions and 8 genes.

- HMG-CoA ⇌ H2O + 3-Methylglutaconyl-CoA in the cytosol. (S)-3-Hydroxy-3-methylglutaryl-CoA hydro-lyase (EC 4.2.1.18), encoded by (peg.633) or (peg.667).
- ATP + H2CO3 + Dimethylacryloyl-CoA ⇌ ADP + Phosphate + H+ + 3-Methylglutaconyl-CoA in the cytosol. 3-Methylcrotonoyl-CoA:carbon-dioxide ligase (ADP-forming) (EC 6.4.1.4), encoded by peg.632 and peg.634.
- 2-Oxoglutarate + L-Leucine ⇌ L-Glutamate + 4MOP in the cytosol. L-Leucine:2-oxoglutarate aminotransferase (EC 2.6.1.6), encoded by peg.521.
- HMG-CoA ⇌ Acetyl-CoA + Acetoacetate in the cytosol. (S)-3-Hydroxy-3-methylglutaryl-CoA acetoacetate-lyase (EC 4.1.3.4), encoded by peg.631.
- ATP + CoA + H+ + Acetoacetate → PPi + AMP + Acetoacetyl-CoA in the cytosol. Acetoacetate:CoA ligase (AMP-forming) (EC 6.2.1.16), encoded by peg.548.
- FAD + Isovaleryl-CoA ⇌ FADH2 + Dimethylacryloyl-CoA in the cytosol. 3-Methylbutanoyl-CoA:(acceptor) 2,3-oxidoreductase (EC 1.3.99.3), encoded by peg.635.